Organism: Saccharomyces cerevisiae
Category: Metabolite Pathway / Metabolic

Description
The biosynthesis of cardiolipin (CL) begins in the endoplasmic reticulum. Glycerone phosphate interacts with an NADPH resulting in the release of NADP and glycerol 3-phosphate. Glycerol 3-phosphate reacts with glycerol-3-phosphate O-acyltransferase resulting in the release of 1-acyl-sn-glycerol 3-phosphate (lysophosphatidic acid or LysoPA). The resulting compound reacts with an acyl-CoA via lysophosphatidate acyltransferase, resulting in the release of a phosphatidic acid (PA or 1,2-diacyl-sn-glycerol 3-phosphate). Phosphatidic acid is transported to the mitochondrial outer membrane. Once in, it gets transported into the mitochondrial inner membrane. The phosphatidic acid reacts with cytidine triphosphate through a phosphatidate cytidyltransferase resulting in the release of a CDP-diacylglycerol (CDP-DG). The resulting compound reacts with a glycerol 3-phosphate through a CDP-diacylglycerol-glycerol-3-phosphate 3-phosphatidyltransferase resulting in the release of cytidine monophosphate and phosphatidylglycerophosphate (PGP). PGP reacts with phosphatidylglycerophosphatase GEP4 resulting in the release of phosphatidylglycerol (PG). PG reacts with a CDP-DG through a cardiolipin synthase resulting in the release of CL and cytidine monophosphate. Cardiolipin remodelling begins with the removal of an acyl chain to form 1-monolysocardiolipin (1-MLCL) via the lipase Cld1p. This is followed by the enzyme Taz1p transferring an acyl chain from a phospholipid (e.g. phosphatidylcholine) to reform cardiolipin.

Proteins
Glycerol-3-phosphate O-acyltransferase 2 (GPT2, P36148); Glycerol-3-phosphate O-acyltransferase 1 (SCT1, P32784); acyl-CoA:lyso-phospholipid acyltransferase (ALE1, Q08548); Probable 1-acyl-sn-glycerol-3-phosphate acyltransferase (SLC1, P33333); Lipase 4 (TGL4, P36165); Lysophosphatidic acid:oleoyl-CoA acyltransferase 1 (LOA1, Q06508); Lipase 5 (TGL5, Q12043); CDP-diacylglycerol--glycerol-3-phosphate 3-phosphatidyltransferase (PGS1, P25578); Phosphatidate cytidylyltransferase, mitochondrial (TAM41, P53230); Phosphatidylglycerophosphatase GEP4, mitochondrial (GEP4, P38812); Protein UPS1, mitochondrial (UPS1, Q05776); Mitochondrial distribution and morphology protein 34 (MDM34, P53083); Phosphatidate cytidylyltransferase (CDS1, P38221); Mitochondrial distribution and morphology protein 35 (MDM35, O60200); Maintenance of mitochondrial morphology protein 1 (MMM1, P41800); Mitochondrial distribution and morphology protein 10 (MDM10, P18409); Mitochondrial distribution and morphology protein 12 (MDM12, Q92328); Cardiolipin synthase (CMP-forming) (CRD1, Q07560); lipase Cldp1 (CENPK1137D_3078, N1P9W4); transacylase Taz1p (CENPK1137D_1833, N1NWI7)

Metabolites
(2E)-Hexadecenoyl-CoA; 1-MLCL(0:0/10:0/15:0/18:0); 1-palmitoylglycerol 3-phosphate; 2-MLCL(10:0/15:0/18:0/0:0); CDP-DG(10:0/15:0); CDP-DG(18:0/25:1(9Z)); CL(10:0/15:0/18:0/25:1(9Z)); Coenzyme A; Cytidine monophosphate; Cytidine triphosphate; Glycerol 3-phosphate; Glycerone phosphate; Hydrogen Ion; NADP; NADPH; PA(10:0/15:0); PG(16:0/16:0); PGP(16:0/16:0); Palmityl-CoA; Phosphate; Pyrophosphate; Water

Reactions
1. Hydrogen Ion + Glycerone phosphate + NADPH => NADP + Glycerol 3-phosphate
2. (2E)-Hexadecenoyl-CoA + Glycerol 3-phosphate => Coenzyme A + 1-palmitoylglycerol 3-phosphate; catalysed by Glycerol-3-phosphate O-acyltransferase (GPT2, SCT1)
3. Palmityl-CoA + 1-palmitoylglycerol 3-phosphate => Coenzyme A + PA(10:0/15:0); catalysed by oleoyl-CoA: lysophosphatidate acyltransferase (LOA1, ALE1, TGL4, SLC1, TGL5)
4. Transport: PA(10:0/15:0) [Endoplasmic Reticulum] => PA(10:0/15:0) [Mitochondrial Outer Membrane]; transporter: ERMES COMPLEX (MMM1, MDM12, MDM10, MDM34)
5. Transport: PA(10:0/15:0) [Mitochondrial Outer Membrane] => PA(10:0/15:0) [Inner Membrane]; transporter: Ups1/Mdm35p heterodimer (UPS1, MDM35)
6. PA(10:0/15:0) + Cytidine triphosphate + Hydrogen Ion => CDP-DG(10:0/15:0) + Pyrophosphate; catalysed by Phosphatidate cytidylyltransferase (CDS1, TAM41); EC 2.7.7.41
7. CDP-DG(10:0/15:0) + Glycerol 3-phosphate => Cytidine monophosphate + PGP(16:0/16:0) + Hydrogen Ion; catalysed by CDP-diacylglycerol--glycerol-3-phosphate 3-phosphatidyltransferase (PGS1); EC 2.7.8.5
8. Water + PGP(16:0/16:0) => PG(16:0/16:0) + Phosphate; catalysed by Phosphatidylglycerophosphatase GEP4, mitochondrial (GEP4); EC 3.1.3.27
9. PG(16:0/16:0) + CDP-DG(18:0/25:1(9Z)) => Cytidine monophosphate + CL(10:0/15:0/18:0/25:1(9Z)) + Hydrogen Ion; catalysed by Cardiolipin synthase (CMP-forming) (CRD1); EC 2.7.8.41
10. CL(10:0/15:0/18:0/25:1(9Z)) => CL(10:0/15:0/18:0/25:1(9Z)) (the change is not specified)
11. CL(10:0/15:0/18:0/25:1(9Z)) => 1-MLCL(0:0/10:0/15:0/18:0); catalysed by lipase Cldp1 (CENPK1137D_3078)
12. 1-MLCL(0:0/10:0/15:0/18:0) => 2-MLCL(10:0/15:0/18:0/0:0)
13. 2-MLCL(10:0/15:0/18:0/0:0) => 2-MLCL(10:0/15:0/18:0/0:0) (the change is not specified)
14. 2-MLCL(10:0/15:0/18:0/0:0) => CL(10:0/15:0/18:0/25:1(9Z)); catalysed by transacylase Taz1p (CENPK1137D_1833)

References
PMID 8196651, PMID 7961476, PMID 15210723, PMID 7476212, PMID 8789261, PMID 9169874, PMID 11544256, PMID 8196765, PMID 24374639, PMID 7608137, PMID 1332308, PMID 8972579, PMID 8203164

Pathway: Cardiolipin Biosynthesis CL(10:0/15:0/18:0/25:1(9Z)) (SMP0004035, PW004833)